Gut microbiome atlas model msp_1355: Thiamine metabolism
Organism: Ruminococcaceae bacterium UBA6353 (metagenomic species pangenome msp_1355)
8 reactions.
The model file names no subsystems; reactions are grouped by the subsystem or pathway that their identifiers have in BiGG, VMH, KEGG or MetaCyc, so a group may be only a fragment of its pathway.

- ATP + Toxopyrimidine => ADP + 4-Amino-5-phosphomethyl-2-methylpyrimidine in the cytosol. ATP:4-amino-5-hydroxymethyl-2-methylpyrimidine 5-phosphotransferase (EC 2.7.1.49), no gene assigned.
- ATP + 4-Amino-5-phosphomethyl-2-methylpyrimidine <=> ADP + 4-Amino-2-methyl-5-diphosphomethylpyrimidine in the cytosol. ATP:4-amino-2-methyl-5-phosphomethylpyrimidine phosphotransferase (EC 2.7.4.7), no gene assigned.
- H+ + 4-Methyl-5--2-phosphoethyl-thiazole + 4-Amino-2-methyl-5-diphosphomethylpyrimidine <=> PPi + Thiamine phosphate in the cytosol. 2-Methyl-4-amino-5-hydroxymethylpyrimidine-diphosphate:4-methyl-5- (EC 2.5.1.3), no gene assigned.
- H2O + Thiamine phosphate => Phosphate + H+ + Thiamin in the cytosol. thiamin phosphatase, extracellular (EC 3.1.3.-, 3.1.3.2), no gene assigned.
- ATP + Thiamin => AMP + TPP in the cytosol. ATP:thiamin pyrophosphotransferase (EC 2.7.6.2), no gene assigned.
- H2O + TPP => Phosphate + H+ + Thiamine phosphate in the cytosol. Thiamin diphosphate phosphohydrolase (EC 3.6.1.15), no gene assigned.
- Pyruvate + H+ + Glyceraldehyde3-phosphate => CO2 + 1-deoxy-D-xylulose5-phosphate in the cytosol. 1-Deoxy-D-xylulose-5-phosphate pyruvate-lyase (carboxylating) (EC 2.2.1.7), no gene assigned.
- L-Cysteine + C15811 <=> L-Alanine + C15812 in the cytosol. L-cysteine:[ThiI] sulfurtransferase (EC 2.8.1.7), no gene assigned.